M_xanthus_model_V5_5 (BondonMickael/M_xanthus-E_coli-Predation): Cell Envelope Biosynthesis
Organism: an organism or community that the file does not name
8 reactions and 10 genes.
The model file names no subsystems; reactions are grouped by the subsystem or pathway that their identifiers have in BiGG, VMH, KEGG or MetaCyc, so a group may be only a fragment of its pathway.

reaction | equation | compartment | EC | gene rule | PMID
acyl-[acyl-carrier-protein] synthetase  (n-C16:1) | ACP + ATP + hexadecenoate -> AMP + Hexadecenoyl-ACP + PPi | cytosol | 6.2.1.20 | MXAN_3949 and MXAN_3894 and MXAN_6392 and MXAN_4769 and MXAN_6637 | -
3-hydroxyacyl-[acyl-carrier-protein] dehydratase (n-C12:1) | (R)-3-hydroxy-cis-dodec-5-enoyl-[acyl-carrier protein] <-> H2O + trans-3-cis-5-dodecenoyl-[acyl-carrier protein] | cytosol | 4.2.1.61 | MXAN_6393 and MXAN_4725 and MXAN_6397 | -
fatty-acid-CoA thioesterase (tetradecenoate) | H2O + Tetradecenoyl-CoA -> CoA + 2 H+ + tetradecenoate | cytosol | - | MXAN_3828 | -
acyl-[acyl-carrier-protein] synthetase  (n-C14:1) | ACP + ATP + tetradecenoate -> AMP + PPi + Tetradecenoyl-ACP | cytosol | 6.2.1.20 | MXAN_3949 and MXAN_3894 and MXAN_6392 and MXAN_4769 and MXAN_6637 | -
laurate-[acyl-carrier-protein] ligase [c] | ACP + ATP + ddca <-> AMP + Dodecanoyl-ACP + PPi | cytosol | 6.2.1.20 | MXAN_3949 and MXAN_3894 and MXAN_6392 and MXAN_4769 and MXAN_6637 | -
3-hydroxyacyl-[acyl-carrier-protein] dehydratase (n-C18:0) | R-3-Hydroxyoctadecanoyl-acyl-carrierprotein- <-> trans-octadec-2-enoyl-[acyl-carrier protein] + H2O | cytosol | 4.2.1.61 | MXAN_6393 and MXAN_4725 and MXAN_6397 | -
enoyl-[acyl-carrier-protein] reductase (NADH) (n-C18:0) | trans-octadec-2-enoyl-[acyl-carrier protein] + H+ + NADH <-> NAD + Octadecanoyl-ACP | cytosol | 1.3.1.9 | MXAN_6034 | -
3-hydroxyacyl-[acyl-carrier-protein] dehydratase (n-C14:1) | (R)-3-hydroxy-cis-myristol-7-eoyl-[acyl-carrier protein] <-> H2O + trans-3-cis-7-myristoleoyl-[acyl-carrier protein] | cytosol | 4.2.1.61 | MXAN_6393 and MXAN_4725 and MXAN_6397 | -